Transport, Outer Membrane in an organism or community that the file does not name
Subsystem of W295_S160.asm1 (Gibbons-Lab/2023_cdiff_venturelli), a genome-scale metabolic model of an organism or community that the file does not name. It holds 5 reactions.
The model file names no subsystems; reactions are grouped by the subsystem or pathway that their identifiers have in BiGG, VMH, KEGG or MetaCyc, so a group may be only a fragment of its pathway.

- Carbon monoxide [extracellular space] <-> Carbon monoxide [periplasm]. Co transport via diffusion (extracellular to periplasm), spontaneous (no gene).
- Creatine cytosol [extracellular space] <-> Creatine cytosol [periplasm]. Creatine transport via diffusion  extracellular to periplasm, no gene assigned.
- Guanine [extracellular space] <-> Guanine [periplasm]. Guanine transport via diffusion (extracellular to periplasm), no gene assigned.
- 3 hydroxydecanoic acid [periplasm] <-> 3 hydroxydecanoic acid [extracellular space]. R 3 Hydroxy acid transport diffusion C100  extracellular to periplasm, no gene assigned.
- 3 Hydroxy 4Z decenic acid [periplasm] <-> 3 Hydroxy 4Z decenic acid [extracellular space]. R 3 Hydroxy acid transport diffusion C101  extracellular to periplasm, no gene assigned.